One subsystem of filtered-Reactions.tbl (DriesClose/Validation-PaRMMoSaHN), a genome-scale metabolic model of an organism or community that the file does not name: 4 reactions and 1 gene.

1. CDP-choline:1,2-diacyl-sn-glycerol cholinephosphotransferase, EC 2.7.8.2, 2.7.8.16
   CDPcholine + 1,2-Diacyl-sn-glycerol -> H+ + CMP + Lecithin  (cytosol)
   Genes: MAHDIM_10180

2. CDP-choline:1-alkyl-2-acetylglycerol cholinephosphotransferase, EC 2.7.8.2, 2.7.8.16
   CDPcholine + 1-Alkyl-2-acetyl-sn-glycerol <-> H+ + CMP + 2-Acetyl-1-alkyl-sn-glycero-3-phosphocholine  (cytosol)
   Genes: MAHDIM_10180

3. CMP-N-trimethyl-2-aminoethylphosphonate:1,2-diacylglycerol cholinephosphotransferase, EC 2.7.8.2, 2.7.8.16
   1,2-Diacyl-sn-glycerol + CMP-2-trimethylaminoethylphosphonate <-> H+ + CMP + Diacylglyceryl-2-trimethylaminoethylphosphonate  (cytosol)
   Genes: MAHDIM_10180

4. rxn07266, EC 2.7.8.2, 2.7.8.16
   CDPcholine + 1-Alkyl-2-acylglycerol <-> H+ + CMP + 1-Radyl-2-acyl-sn-glycero-3-phosphocholine  (cytosol)
   Genes: MAHDIM_10180

Subsystem: diacylglycerol biosynthesis (PUFA enrichment in oilseed)